One subsystem of SRR9219842.asm1 (Gibbons-Lab/2021_microbiome_course_data), a genome-scale metabolic model of an organism or community that the file does not name: 5 reactions and 6 genes.
The model file names no subsystems; reactions are grouped by the subsystem or pathway that their identifiers have in BiGG, VMH, KEGG or MetaCyc, so a group may be only a fragment of its pathway.

1. Dihydrofolate:NAD+ oxidoreductase, EC 1.5.1.3
   Folate + H+ + NADH => 7,8-Dihydrofolate + NAD+  (cytosol)
   Genes: k141_238_88 or k141_746_17

2. Dihydroneopterin aldolase
   Dihydroneopterin => 2 Amino 4 hydroxy 6 hydroxymethyl 7 8 dihydropteridine + Glycolaldehyde  (cytosol)
   Genes: k141_1278_13 or k141_402_91

3. Dihydropteroate synthase
   2 Amino 4 hydroxy 6 hydroxymethyl 7 8 dihydropteridine + 4-Aminobenzoate => Dihydropteroate + H2O  (cytosol)
   Genes: k141_1374_7 or k141_402_205

4. 5,6,7,8-Tetrahydrofolate:NAD+ oxidoreductase, EC 1.5.1.3
   Folate + 2 H+ + 2 NADH => 2 NAD+ + 5,6,7,8-Tetrahydrofolate  (cytosol)
   Genes: k141_238_88 or k141_746_17

5. 5,6,7,8-Tetrahydrofolate:NADP+ oxidoreductase, EC 1.5.1.3
   Folate + 2 H+ + 2 NADPH => 2 NADP+ + 5,6,7,8-Tetrahydrofolate  (cytosol)
   Genes: k141_238_88 or k141_746_17

Subsystem: Folate biosynthesis